Phosphonate and phosphinate metabolism in Francisella tularensis subsp. tularensis (strain FSC 198)
Subsystem of Path2Models BMID000000141164, a genome-scale metabolic model of Francisella tularensis subsp. tularensis (strain FSC 198). It holds 1 reaction and 1 gene.
The model assigns no subsystems; reactions are grouped by the KEGG pathway of their KEGG reaction, so a group may be only a fragment of its pathway. Arrows are two-way because the pipeline did not curate directions.

1. Phosphonoacetate phosphonohydrolase, EC 3.11.1.2
   H2O + hydrogen phosphonatoacetate(2-) <=> H(+) + acetate + phosphate  (intracellular)
   Genes: FTF0544